5-methoxybenzimidazolyl adenosylcobamide biosynthesis from adenosylcobinamide-GDP in an organism or community that the file does not name
Subsystem of output_orthofinder_from_HS (PaulineGHG/aucomana), a genome-scale metabolic model of an organism or community that the file does not name. It holds 3 reactions and 3 genes.

1. nicotinate-nucleotide--dimethylbenzimidazole phosphoribosyltransferase (RXN-19300)
   β-nicotinate D-ribonucleotide + 5-methoxybenzimidazole => 5-methoxybenzimidazole ribotide phosphate + nicotinate + H+  (cytosol)
   Genes: c2477

2. cobalamin 5'-phosphate synthase (RXN-19304)
   adenosylcobinamide-GDP + 5-methoxybenzimidazole ribotide phosphate => Coα-[α-(5-methoxybenzimidazolyl)]-Coβ-adenosylcobamide 5'-phosphate + GMP + H+  (cytosol)
   Genes: c2478

3. alpha-ribazole phosphatase (RXN-19323)
   Coα-[α-(5-methoxybenzimidazolyl)]-Coβ-adenosylcobamide 5'-phosphate + H2O => Coα-[α-(5-methoxybenzimidazolyl)]-Coβ-adenosylcobamide + phosphate  (cytosol)
   Genes: c0729

Genes: c2477, c2478, c0729